Lactobacillus reuteri strain 103o (Tjmoutinho/Lactobacillus): Fatty acid elongation
Organism: Limosilactobacillus reuteri
13 reactions and 2 genes.
The model file names no subsystems; reactions are grouped by the subsystem or pathway that their identifiers have in BiGG, VMH, KEGG or MetaCyc, so a group may be only a fragment of its pathway.

reaction | equation | compartment | EC | gene rule | PMID
rxn03239_c: (S)-3-Hydroxyhexadecanoyl-CoA:NAD+ oxidoreductase | NAD + (S)-3-Hydroxyhexadecanoyl-CoA <=> NADH + H+ + 3-Oxopalmitoyl-CoA | cytosol | 1.1.1.211, 1.1.1.35 | 1598_._346_._peg_._1395 or 1598_._346_._peg_._1395 | -
rxn02804_c: myristoyl-CoA:acetylCoA C-myristoyltransferase | Acetyl-CoA + Myristoyl-CoA <=> CoA + 3-Oxopalmitoyl-CoA | cytosol | 2.3.1.155, 2.3.1.16 | 1598_._346_._peg_._1776 | -
rxn03248_c: Hexanoyl-CoA:acetyl-CoA C-acyltransferase | Acetyl-CoA + Hexanoyl-CoA <=> CoA + 3-Oxooctanoyl-CoA | cytosol | 2.3.1.16 | 1598_._346_._peg_._1776 | -
rxn03246_c: (S)-Hydroxyoctanoyl-CoA:NAD+ oxidoreductase | NAD + (S)-Hydroxyoctanoyl-CoA <=> NADH + H+ + 3-Oxooctanoyl-CoA | cytosol | 1.1.1.211, 1.1.1.35 | 1598_._346_._peg_._1395 or 1598_._346_._peg_._1395 | -
rxn06777_c: (S)-3-Hydroxytetradecanoyl-CoA:NAD+ oxidoreductase | NAD + (S)-3-Hydroxytetradecanoyl-CoA <=> NADH + H+ + 3-Oxotetradecanoyl-CoA | cytosol | 1.1.1.211, 1.1.1.35 | 1598_._346_._peg_._1395 or 1598_._346_._peg_._1395 | -
rxn06510_c: Lauroyl-CoA:acetyl-CoA C-acyltransferase | Acetyl-CoA + Lauroyl-CoA <=> CoA + 3-Oxotetradecanoyl-CoA | cytosol | 2.3.1.16 | 1598_._346_._peg_._1776 | -
rxn03244_c: (S)-Hydroxydecanoyl-CoA:NAD+ oxidoreductase | NAD + (S)-Hydroxydecanoyl-CoA <=> NADH + H+ + 3-Oxodecanoyl-CoA | cytosol | 1.1.1.211, 1.1.1.35 | 1598_._346_._peg_._1395 or 1598_._346_._peg_._1395 | -
rxn02680_c: Octanoyl-CoA:acetyl-CoA C-acyltransferase | Acetyl-CoA + Octanoyl-CoA <=> CoA + 3-Oxodecanoyl-CoA | cytosol | 2.3.1.16 | 1598_._346_._peg_._1776 | -
rxn03243_c: Decanoyl-CoA:acetyl-CoA C-acyltransferase | Acetyl-CoA + Decanoyl-CoA <=> CoA + 3-Oxododecanoyl-CoA | cytosol | 2.3.1.16 | 1598_._346_._peg_._1776 | -
rxn03242_c: (S)-3-Hydroxydodecanoyl-CoA:NAD+ oxidoreductase | NAD + (S)-3-Hydroxydodecanoyl-CoA <=> NADH + H+ + 3-Oxododecanoyl-CoA | cytosol | 1.1.1.211, 1.1.1.35 | 1598_._346_._peg_._1395 or 1598_._346_._peg_._1395 | -
rxn06037_c: (3S)-3-Hydroxyacyl-CoA:NAD+ oxidoreductase | NAD + (S)-3-Hydroxyacyl-CoA <=> NADH + H+ + 3-Oxoacyl-CoA | cytosol | 1.1.1.-, 1.1.1.211, 1.1.1.35 | 1598_._346_._peg_._1395 | -
rxn03249_c: (S)-Hydroxyhexanoyl-CoA:NAD+ oxidoreductase | NAD + (S)-Hydroxyhexanoyl-CoA <=> NADH + H+ + 3-Oxohexanoyl-CoA | cytosol | 1.1.1.211, 1.1.1.35 | 1598_._346_._peg_._1395 or 1598_._346_._peg_._1395 | -
rxn00874_c: butanoyl-CoA:acetyl-CoA C-butanoyltransferase | Acetyl-CoA + Butyryl-CoA <=> CoA + 3-Oxohexanoyl-CoA | cytosol | 2.3.1.16, 2.3.1.9 | 1598_._346_._peg_._1776 or 1598_._346_._peg_._1776 | -

Genes: 1598_._346_._peg_._1395, 1598_._346_._peg_._1776